mycolate biosynthesis in Klebsiella variicola
Subsystem of Klebsiella_variicola_Metacyc (JunGeng/Microbiota-D3), a genome-scale metabolic model of Klebsiella variicola. It holds 26 reactions and 1 gene.

1. cis-delta15-3-oxo-C34:1-[acp] reductase
   NADPH + H+ + a cis-delta15-3-oxo-C34:1-[acp] → NADP+ + a cis-delta15-3-hydroxyC34:1-[acp]  (system)
   Genes: WP_008805173.1

2. cis,cis-delta13,25-3-oxo-C44:2-[acp] reductase
   NADPH + H+ + a cis,cis-delta13,25-3-oxo-C44:2-[acp] → NADP+ + a cis,cis 13,25-3-hydroxy C44:2-[acyl-carrier-protein]  (system)
   Genes: WP_008805173.1

3. cis,cis-delta11,23-3-oxo-C42:2-[acp] reductase
   NADPH + H+ + a cis,cis-delta11,23-3-oxo-C42:2-[acp] → NADP+ + a cis,cis-delta 11,23-3-hydroxy C42:2-[acyl-carrier-protein]  (system)
   Genes: WP_008805173.1

4. cis,cis-delta7,19-3-oxo-C38:2-[acp] reductase
   NADPH + H+ + a cis,cis-delta7,19-3-oxo-C38:2-[acp] → NADP+ + a cis,cis-delta7,19-3-hydroxyC38:2-[acp]  (system)
   Genes: WP_008805173.1

5. cis,cis-delta5,23-3-oxo-C42:2-[acp] reductase
   NADPH + H+ + a cis,cis-delta5,23-3-oxo-C42:2-[acp] → NADP+ + a cis,cis-delta5,23-3-hydroxyC42:2-[acp]  (system)
   Genes: WP_008805173.1

6. cis,cis-delta15,33-3-oxo-C52:2-[acp] reductase
   NADPH + H+ + a cis,cis-delta15,33-3-oxo-C52:2-[acp] → NADP+ + a cis,cis-delta 15,33-3-hydroxy-C52:2-[acyl-carrier-protein]  (system)
   Genes: WP_008805173.1

7. cis,cis-delta7,25-3-oxo-C44:2-[acp] reductase
   NADPH + H+ + a cis,cis-delta7,25-3-oxo-C44:2-[acp] → NADP+ + a cis,cis-delta7,25-3-hydroxyC44:2-[acp]  (system)
   Genes: WP_008805173.1

8. cis,cis-delta17,29-3-oxo-C48:2-[acp] reductase
   NADPH + H+ + a cis,cis-delta17,29-3-oxo-C48:2-[acp] → NADP+ + a cis,cis-delta 17,29-3-hydroxy C48:2-[acyl-carrier-protein]  (system)
   Genes: WP_008805173.1

9. cis,cis-delta11,29-3-oxo-C48:2-[acp] reductase
   NADPH + H+ + a cis,cis-delta11,29-3-oxo-C48:2-[acp] → NADP+ + a cis,cis-delta 11,29-3-hydroxy C48:2-[acyl-carrier-protein]  (system)
   Genes: WP_008805173.1

10. cis,cis-delta9,27-3-oxo-C46:2-[acp] reductase
   NADPH + H+ + a cis,cis-delta9,27-3-oxo-C46:2-[acp] → NADP+ + a cis,cis-delta9,27-3-hydroxyC46:2-[acp]  (system)
   Genes: WP_008805173.1

11. cis,cis-delta5,17-3-oxo-C36:2-[acp] reductase
   NADPH + H+ + a cis,cis-delta5,17-3-oxo-C36:2-[acp] → NADP+ + a cis,cis-delta5,17-3-hydroxyC36:2[acp]  (system)
   Genes: WP_008805173.1

12. cis,cis-delta17,35-3-oxo-C54:2-[acp] reductase
   NADPH + H+ + a cis,cis-delta17,35-3-oxo-C54:2-[acp] → NADP+ + a cis,cis-delta 17,35-3-hydroxy-C54:2-[acyl-carrier-protein]  (system)
   Genes: WP_008805173.1

13. cis,cis-delta9,21-3-oxo-C40:2-[acp] reductase
   NADPH + H+ + a cis,cis-delta9,21-3-oxo-C40:2-[acp] → NADP+ + a cis,cis-delta 9,21-3-hydroxy C40:2-[acyl-carrier-protein]  (system)
   Genes: WP_008805173.1

14. cis-delta5-3-oxo-C24:1-[acp] reductase
   NADPH + H+ + a (5Z)-3-oxotetracos-5-enoyl-[acp] → NADP+ + a (3R,5Z)-3-hydroxytetracos-5-enoyl-[acp]  (system)
   Genes: WP_008805173.1

15. cis,cis-delta13,31-3-oxo-C50:2-[acp] reductase
   NADPH + H+ + a cis,cis-delta13,31-3-oxo-C50:2-[acp] → NADP+ + a cis,cis-delta 13,31-3-hydroxy C50:2-[acyl-carrier-protein]  (system)
   Genes: WP_008805173.1

16. cis-delta7-3-oxo-C26:1-[acp] reductase
   NADPH + H+ + a (7Z)-3-oxohexacos-7-enoyl-[acp] → NADP+ + a (3R,7Z)-3-hydroxyhexacos-7-enoyl-[acp]  (system)
   Genes: WP_008805173.1

17. cis-delta17-3-oxo-C36:1-[acp] reductase
   NADPH + H+ + a cis-delta17-3-oxo-C36:1-[acp] → NADP+ + a cis-delta17-3-hydroxyC36:1-[acp]  (system)
   Genes: WP_008805173.1

18. cis,cis-delta21,39-3-oxoC58:2-[acp] reductase
   NADPH + H+ + a cis,cis-delta21,39-3-oxo-C58:2-[acp] → NADP+ + a cis,cis-delta-21,39-3-hydroxy-C58:2-[acyl-carrier-protein]  (system)
   Genes: WP_008805173.1

19. cis,cis-delta15,27-3-oxo-C46:2-[acp] reductase
   NADPH + H+ + a cis,cis-delta15,27-3-oxo-C46:2-[acp] → NADP+ + a cis,cis-delta15,27-3-hydroxyC46:2-[acp]  (system)
   Genes: WP_008805173.1

20. cis,cis-delta19,37-3-oxo-C56:2-[acyl-carrier protein] reductase
   NADPH + H+ + a cis,cis-delta19,37-3-oxo-C56:2-[acp] → NADP+ + a cis,cis-delta 19,37-3-hydroxy-C56:2-[acyl-carrier-protein]  (system)
   Genes: WP_008805173.1

21. cis-delta13-3-oxo-C32:1-[acp] reductase
   NADPH + H+ + a cis-delta13-3-oxo-C32:1-[acp] → NADP+ + a cis-delta13-3-hydroxyC32:1-[acp]  (system)
   Genes: WP_008805173.1

22. cis-delta9-3-oxo-C28:1-[acp] reductase
   NADPH + H+ + a (9Z)-3-oxooctacos-9-enoyl-[acp] → NADP+ + a cis-delta9-3-hydroxyC28:1-[acp]  (system)
   Genes: WP_008805173.1

23. cis-delta11-3-oxo-C30:1-[acp] reductase
   NADPH + H+ + a cis-delta11-3-oxo-C30:1-[acp] → NADP+ + a cis-delta11-3-hydroxyC30:1-[acp]  (system)
   Genes: WP_008805173.1

24. cis,cis-delta19,31-3-oxo-C50:2-[acp] reductase
   NADPH + H+ + a cis,cis-delta19,31-3-oxo-C50:2-[acp] → NADP+ + a cis,cis-delta19,31-3-hydroxyC50:2-[acp]  (system)
   Genes: WP_008805173.1

25. cis-delta21-3-oxo-C40:1-[acp] reductase
   NADPH + H+ + a cis-delta21-3-oxo-C40:1-[acp] → NADP+ + a cis-delta21-3-hydroxyC40:1-[acp]  (system)
   Genes: WP_008805173.1

26. cis-delta19-3-oxo-C38:1-[acp] reductase
   NADPH + H+ + a cis-delta19-3-oxo-C38:1-[acp] → NADP+ + a cis-delta19-3-hydroxyC38:1-[acp]  (system)
   Genes: WP_008805173.1